One subsystem of EMBL GEMs Bacteroides salyersiae WAL 10018 DSM 18765 JCM 12988, a genome-scale metabolic model of Bacteroides salyersiae WAL 10018 DSM 18765 JCM 12988: 3 reactions and 3 genes.
The model file names no subsystems; reactions are grouped by the subsystem or pathway that their identifiers have in BiGG, VMH, KEGG or MetaCyc, so a group may be only a fragment of its pathway.

1. Acetyl CoA C acyltransferase  decanoyl CoA, EC 2.3.1.16
   Acetyl-CoA + Decanoyl CoA ⇌ 3-Oxododecanoyl-CoA + CoA  (cytosol)

2. Acyl CoA dehydrogenase  decanoyl CoA, EC 1.1.1, 1.3.99.3
   NAD+ + Decanoyl CoA ⇌ Trans-Dec-2-enoyl-CoA + H+ + NADH  (cytosol)
   Genes: WP_005929506.1

3. B-ketoacyl synthetase (n-C14:0), EC 2.3.1.41
   Acetyl-CoA + 17 H+ + 6 Malonyl-CoA + 12 NADPH → 6 CO2 + 7 CoA + 5 H2O + 12 NADP+ + Tetradecanoate (n-C14:0)  (cytosol)
   Genes: WP_005924895.1 and fabF [WP_005927537_1]

Genes: WP_005929506.1, WP_005924895.1, fabF

Subsystem: Lipids